Transport [c, v] in Saccharomyces cerevisiae S288C
Subsystem of The Consensus Genome-Scale Metabolic Model of Yeast (hongzhonglu/digital_cell_course), a genome-scale metabolic model of Saccharomyces cerevisiae S288C. It holds 48 reactions and 16 genes.

1. reduced glutathione via ABC system (r_0964)
   ATP [cytoplasm] + glutathione [cytoplasm] + H2O [cytoplasm] → ADP [cytoplasm] + glutathione [vacuole] + H+ [cytoplasm] + phosphate [cytoplasm]
   Genes: YCF1
   Evidence: PMID 9729482

2. glutathione transport (r_1168)
   glutathione [cytoplasm] ⇌ glutathione [vacuole]
   Genes: YCF1 or BPT1
   Evidence: PMID 10790694

3. glycogen vacuolar 'transport' via autophagy (r_1174)
   glycogen [cytoplasm] → glycogen [vacuole]
   Evidence: PMID 11486014

4. L-arganine transport (r_1185)
   H+ [vacuole] + L-arginine [cytoplasm] → H+ [cytoplasm] + L-arginine [vacuole]
   Genes: YPQ1 or VBA2
   Evidence: PMID 15572352

5. L-cystine transport (r_1193)
   H+ [vacuole] + L-cystine [vacuole] → H+ [cytoplasm] + L-cystine [cytoplasm]
   Genes: ERS1
   Evidence: PMID 11689434

6. L-histidine transport, vacuolar (r_1200)
   H+ [vacuole] + L-histidine [cytoplasm] → H+ [cytoplasm] + L-histidine [vacuole]
   Genes: YPQ1 or VBA2 or VBA3 or VBA1
   Evidence: PMID 15572352

7. L-lysine transport (r_1212)
   H+ [vacuole] + L-lysine [cytoplasm] → H+ [cytoplasm] + L-lysine [vacuole]
   Genes: YPQ1 or VBA2 or VBA3 or VBA1
   Evidence: PMID 15572352

8. putrescine transport (r_1252)
   H+ [vacuole] + putrescine [cytoplasm] ⇌ H+ [cytoplasm] + putrescine [vacuole]
   Genes: TPO1 or TPO4
   Evidence: PMID 11171066

9. spermidine transport (r_1261)
   H+ [vacuole] + spermidine [cytoplasm] ⇌ H+ [cytoplasm] + spermidine [vacuole]
   Genes: TPO1 or TPO4
   Evidence: PMID 11171066

10. spermine transport (r_1263)
   H+ [vacuole] + spermine [cytoplasm] ⇌ H+ [cytoplasm] + spermine [vacuole]
   Genes: TPO2 or TPO1 or TPO4 or TPO3
   Evidence: PMID 11171066

11. glucose transport, vacuolar (r_1805)
   D-glucose [cytoplasm] ⇌ D-glucose [vacuole]
   Genes: VVS1

12. H+ diffusion (r_1831)
   H+ [cytoplasm] ⇌ H+ [vacuole]

13. trehalose vacuolar transport (r_2080)
   trehalose [cytoplasm] ⇌ trehalose [vacuole]

14. water diffusion (r_2099)
   H2O [cytoplasm] ⇌ H2O [vacuole]

15. Probable metabolite transport protein YBR241C (r_4168)
   D-fructose [cytoplasm] ⇌ D-fructose [vacuole]
   Genes: VVS1
   Note: added after new annotation (PR #142)

16. Probable metabolite transport protein YBR241C (r_4169)
   D-galactose [cytoplasm] ⇌ D-galactose [vacuole]
   Genes: VVS1
   Note: added after new annotation (PR #142)

17. L-alanyl-L-glutamate transport in via proton symport (r_4399)
   H+ [cytoplasm] + Ala-Glu [cytoplasm] ⇌ H+ [vacuole] + Ala-Glu [vacuole]
   Note: added after the Biolog update (PR #149); rhea:35131;Ala-Glu_N Source

18. Ala-Thr transport via proton symport (r_4401)
   H+ [cytoplasm] + Ala-Thr [cytoplasm] ⇌ H+ [vacuole] + Ala-Thr [vacuole]
   Note: added after the Biolog update (PR #149); Ala-Thr_N Source

19. Gly-Met transport via proton symport (r_4423)
   H+ [cytoplasm] + Gly-Met [cytoplasm] ⇌ H+ [vacuole] + Gly-Met [vacuole]
   Note: added after the Biolog update (PR #149); seed:rxn12552;Gly-Met_N Source

20. Gly-Gln transport via proton symport (r_4425)
   H+ [cytoplasm] + Gly-Gln [cytoplasm] ⇌ H+ [vacuole] + Gly-Gln [vacuole]
   Note: added after the Biolog update (PR #149); seed:rxn12555;Gly-Gln_N Source

21. Ala-Gln transport via proton symport (r_4426)
   H+ [cytoplasm] + Ala-Gln [cytoplasm] ⇌ H+ [vacuole] + Ala-Gln [vacuole]
   Note: added after the Biolog update (PR #149); seed:rxn12568;Ala-Gln_N Source

22. Ala-His transport via proton symport (r_4430)
   H+ [cytoplasm] + Ala-His [cytoplasm] ⇌ H+ [vacuole] + Ala-His [vacuole]
   Note: added after the Biolog update (PR #149); seed:rxn12594;Ala-His_N Source

23. ala-L-asp-L transport via proton symport (r_4431)
   H+ [cytoplasm] + Ala-Asp [cytoplasm] ⇌ H+ [vacuole] + Ala-Asp [vacuole]
   Note: added after the Biolog update (PR #149); seed:rxn12628;Ala-Asp_N Source

24. Gly-Glu transport via proton symport (cytosol to vacuole) (r_4438)
   H+ [cytoplasm] + Gly-Glu [cytoplasm] ⇌ H+ [vacuole] + Gly-Glu [vacuole]
   Note: added after the Biolog update (PR #149); Gly-Glu_N Source

25. L-methionine transport, vacuoluar (r_4440)
   L-methionine [cytoplasm] ⇌ L-methionine [vacuole]
   Note: added after the Biolog update (PR #149); L-methionine_N Source

26. L-threonine transport, vacuoluar (r_4441)
   L-threonine [cytoplasm] ⇌ L-threonine [vacuole]
   Note: added after the Biolog update (PR #149); L-threonine_N Source

27. Met-Ala transport via proton symport (cytosol to vacuole) (r_4449)
   H+ [cytoplasm] + Met-Ala [cytoplasm] ⇌ H+ [vacuole] + Met-Ala [vacuole]
   Note: added after the Biolog update (PR #149); Met-Ala_N Source

28. Ala-Leu transport via proton symport (cytosol to vacuole) (r_4472)
   H+ [cytoplasm] + Ala-Leu [cytoplasm] ⇌ H+ [vacuole] + Ala-Leu [vacuole]
   Note: added after the Biolog update (PR #149); Ala-Leu_N Source

29. L-alanylglycine transport via proton antiport (r_4474)
   H+ [cytoplasm] + Ala-Gly [cytoplasm] ⇌ H+ [vacuole] + Ala-Gly [vacuole]
   Note: added after the Biolog update (PR #149); seed:rxn12625;Ala-Gly_N Source

30. Gly-Asn transport via proton symport (r_4479)
   H+ [cytoplasm] + Gly-Asn [cytoplasm] ⇌ H+ [vacuole] + Gly-Asn [vacuole]
   Note: added after the Biolog update (PR #149); Gly-Asn_N Source

31. L-alanine transport in via proton symport (r_4482)
   H+ [cytoplasm] + L-alanine [cytoplasm] ⇌ H+ [vacuole] + L-alanine [vacuole]
   Note: added after the Biolog update (PR #149); rhea:29443;L-alanine_N Source

32. Glycine transport (vacuole) (r_4483)
   H+ [cytoplasm] + L-glycine [cytoplasm] ⇌ H+ [vacuole] + L-glycine [vacuole]
   Note: added after the Biolog update (PR #149); rhea:28899;L-glycine_N Source

33. ATP transport (r_4619), EC 2.7.4.6
   ATP [cytoplasm] + ADP [vacuole] ⇌ ADP [cytoplasm] + ATP [vacuole]
   Note: added after Gapfilling (PR #185); rhea:34999; unknown transporter

34. D-mannose 6-phosphate transport (r_4620)
   D-mannose 6-phosphate [cytoplasm] ⇌ D-mannose 6-phosphate [vacuole]
   Note: added after Gapfilling (PR #185); seed:rxn08880; unknown transporter

35. polyphosphate transport, v-c (r_4744)
   H+ [vacuole] + polyphosphate [vacuole] ⇌ H+ [cytoplasm] + polyphosphate [cytoplasm]
   Note: Volatile esters and polyphosphate curation (PR #337)

36. L-asparagine transport (r_1187)
   H+ [vacuole] + L-asparagine [cytoplasm] → H+ [cytoplasm] + L-asparagine [vacuole]
   Genes: AVT1
   Evidence: PMID 11274162

37. L-aspartate transport (r_1188)
   H+ [vacuole] + L-asparagine [vacuole] → H+ [cytoplasm] + L-asparagine [cytoplasm]
   Genes: AVT3 or AVT4
   Evidence: PMID 11274162

38. L-glutamine transport (r_1197)
   H+ [vacuole] + L-glutamine [cytoplasm] → H+ [cytoplasm] + L-glutamine [vacuole]
   Genes: AVT1
   Evidence: PMID 11274162

39. L-glutamine transport (r_1198)
   H+ [vacuole] + L-glutamine [vacuole] → H+ [cytoplasm] + L-glutamine [cytoplasm]
   Genes: AVT3 or AVT4
   Evidence: PMID 11274162

40. L-isoleucine transport (r_1202)
   L-isoleucine [vacuole] ⇌ L-isoleucine [cytoplasm]
   Genes: ATG22
   Evidence: PMID 17021250

41. L-isoleucine transport (r_1203)
   H+ [vacuole] + L-isoleucine [cytoplasm] → H+ [cytoplasm] + L-isoleucine [vacuole]
   Genes: AVT1
   Evidence: PMID 11274162

42. L-isoleucine transport (r_1204)
   H+ [vacuole] + L-isoleucine [vacuole] → H+ [cytoplasm] + L-isoleucine [cytoplasm]
   Genes: AVT3 or AVT4
   Evidence: PMID 11274162

43. L-leucine transport, vacuoluar (r_1208)
   L-leucine [vacuole] ⇌ L-leucine [cytoplasm]
   Genes: ATG22
   Evidence: PMID 17021250

44. L-leucine transport, vacuoluar (r_1209)
   H+ [vacuole] + L-leucine [cytoplasm] → H+ [cytoplasm] + L-leucine [vacuole]
   Genes: AVT1
   Evidence: PMID 11274162

45. L-leucine transport, vacuoluar (r_1210)
   H+ [vacuole] + L-leucine [vacuole] → H+ [cytoplasm] + L-leucine [cytoplasm]
   Genes: AVT3 or AVT4
   Evidence: PMID 11274162

46. L-tyrosine transport (r_1220)
   L-tyrosine [vacuole] ⇌ L-tyrosine [cytoplasm]
   Genes: ATG22
   Evidence: PMID 17021250

47. L-tyrosine transport (r_1221)
   H+ [vacuole] + L-tyrosine [cytoplasm] → H+ [cytoplasm] + L-tyrosine [vacuole]
   Genes: VBA2 or AVT1
   Evidence: PMID 15572352

48. L-tyrosine transport (r_1222)
   H+ [vacuole] + L-tyrosine [vacuole] → H+ [cytoplasm] + L-tyrosine [cytoplasm]
   Genes: AVT3 or AVT4
   Evidence: PMID 11274162

Genes: YCF1, BPT1, YPQ1, VBA2, AVT1, AVT3, AVT4, ERS1, VBA3, VBA1, ATG22, TPO1, TPO4, TPO2, TPO3, VVS1